AGORA2 Enterococcus faecalis TX0012: Plant polysaccharide degradation
Organism: Enterococcus faecalis TX0012
6 reactions and 5 genes.

- Apigenin 7-O-beta-D-glucoside + UDP-apiose <-> Apigenin 7-O-[beta-D-apiosyl-(1->2)-beta-D-glucoside] + H+ + UDP in the cytosol. UDP-apiose:apigenin 7-O-beta-D-glucoside 2-O-beta-D-apiofuranosyltransferase, encoded by HMPREF9499_RS13890.
- Digalacturonate + H2O <-> 2 D-Galacturonate in the cytosol. Digalacturonate hydrolase, encoded by HMPREF9499_RS09705.
- 2 H2O + Kestose (2 fru, 1 glc inulin-type fructo-oligosaccharide) -> 2 D-Fructose + D-glucose in the extracellular space. Beta-2-1 fructan degradation, extracellular (EC 3.2.1.65), no gene assigned.
- 4 H2O + Kestopentaose (4 fru, 1 glc inulin-type fructo-oligosaccharide) -> 4 D-Fructose + D-glucose in the extracellular space. Beta-2-1 fructan degradation, extracellular (EC 3.2.1.65), no gene assigned.
- 3 H2O + Kestotetraose (3 fru, 1 glc inulin-type fructo-oligosaccharide) -> 3 D-Fructose + D-glucose in the extracellular space. Beta-2-1 fructan degradation, extracellular (EC 3.2.1.65), no gene assigned.
- H2O + Sucrose -> D-Fructose + D-glucose in the cytosol. sucrose hydrolyzing enzyme (EC 3.2.1.26), encoded by WP_002408435.1 or (WP_002408080.1 or HMPREF9499_RS04795).